1359162.3 (emmamglass/Bacterial_Pathogens_GENRE_Database), a genome-scale metabolic model of Anaplasma phagocytophilum str. Webster: subsystems with one or two reactions
The model file names no subsystems; reactions are grouped by the subsystem or pathway that their identifiers have in BiGG, VMH, KEGG or MetaCyc, so a group may be only a fragment of its pathway.
Gene identifiers with a prefix, such as aph:APH_0340, appear to be sequence matches in KEGG and can belong to other species.

- Perillyl alcohol + NAD ⇌ Perillaldehyde + NADH + H+ in the cytosol. Perillyl-alcohol:NAD+ oxidoreductase (EC 1.1.1.144), encoded by ag:AAC25032.
Subsystem: Limonene and pinene degradation

- ribose-5-phosphate + Aminofructose 6-phosphate ⇌ Iminoerythrose 4-phosphate + Sedoheptulose7-phosphate in the cytosol. 1-deoxy-1-imino-D-erythrose 4-phosphate synthase (EC 2.2.1.1), encoded by aph:APH_0340 or apha:WSQ_01620 or apha:WSQ_01270.
Subsystem: Biosynthesis of ansamycins

- D-fructose-6-phosphate + Glyceraldehyde3-phosphate ⇌ D-Erythrose4-phosphate + D-Xylulose5-phosphate in the cytosol. Transketolase, Putative (EC 2.2.1.1), encoded by aph:APH_0340 or apha:WSQ_01620 or apha:WSQ_01270.
- Glycerone-phosphate + D-Erythrose4-phosphate ⇌ Sedoheptulose 1,7-bisphosphate in the cytosol. Sedoheptulose 1,7-Bisphosphate D-Glyceraldehyde-3-Phosphate-Lyase (EC 4.1.2.-, 4.1.2.13), encoded by aph:APH_1258.
Subsystem: Carbon fixation in photosynthetic organisms

- Acetyl-CoA + 4-Hydroxybutanoate ⇌ Acetate + 4-Hydroxybutyryl-CoA in the cytosol. RXN-8889 (EC 2.8.3.-), encoded by arf:AR1Y2_2846.
Subsystem: Butanoate metabolism

- Lipid A disaccharide + ATP ⇌ Lipid IV(A) + ADP + H+ in the cytosol. Lipid-A 4'-Kinase (EC 2.7.1.130), encoded by neu:NE2164.
Subsystem: Lipopolysaccharide biosynthesis

- 6-Thioinosine 5'-monophosphate + H2O + NAD ⇌ 6-Thioxanthine 5'-monophosphate + NADH + H+ in the cytosol. 6-thioinosine 5'-monophosphate:NAD+ oxidoreductase (EC 1.1.1.205), encoded by aph:APH_0088.
- 6-Thioxanthine 5'-monophosphate + H2O + ATP + L-Glutamine ⇌ 6-Thioguanosine monophosphate + PPi + AMP + L-Glutamate + 3 H+ in the cytosol. 6-Thioxanthine 5'-Monophosphate:L-Glutamine Amido-Ligase (Amp-Forming) (EC 6.3.5.2), encoded by aph:APH_1233.
Subsystem: Drug metabolism - other enzymes

- Lipoamide + 2-Oxoadipate ⇌ S-Glutaryldihydrolipoamide-E + CO2 in the cytosol. 2-Oxoglutarate Dehydrogenase E1 Component, Putative / Oxoglutarate Decarboxylase, Putative / Alpha-Ketoglutaric Dehydrogenase, Putative (EC 1.2.4.2), encoded by apd:YYY_03975.
- Dihydrolipoamide + Glutaryl-CoA ⇌ CoA + H+ + S-Glutaryldihydrolipoamide-E in the cytosol. 2-oxoacid dehydrogenase family protein (EC 2.3.1.61), encoded by aph:APH_1198.
Subsystem: Lysine degradation

- CoA + NAD + 2-Oxoglutarate ⇌ Succinyl-CoA + NADH + CO2 in the cytosol. 2-Oxoglutarate dehydrogenase complex (EC 1.2.1.M9, 1.2.4.2, 1.8.1.4), encoded by apd:YYY_03975 or aph:APH_1198 or aph:APH_0393 or apd:YYY_00315.
Subsystem: superpathway of cytosolic glycolysis (plants), pyruvate dehydrogenase and TCA cycle

- 3-Oxostearoyl-CoA + NADPH + H+ ⇌ 3-Hydroxystearoyl-CoA + NADP in the cytosol. rxn07573 (EC 1.1.1.-), encoded by lyb:C3943_19240 or aph:APH_0668 or tti:THITH_04725.
Subsystem: Biosynthesis of unsaturated fatty acids

- D-Allose 6-phosphate ⇌ Allulose 6-phosphate in the cytosol. D-Allose-6-Phosphate Aldose-Ketose-Isomerase (EC 5.3.1.-), encoded by apy:YYU_03055.
- D-fructose-1-phosphate ⇌ D-Glyceraldehyde + Glycerone-phosphate in the cytosol. D-Fructose 1-phosphate D-glyceraldehyde-3-phosphate-lyase (EC 4.1.2.13), encoded by aph:APH_1258.
Subsystem: Fructose and mannose metabolism

- DMAPP + tRNA ⇌ tRNA containing 6-isopentenyladenosine + PPi in the cytosol. delta2-isopentenyl-diphosphate:tRNA isopentenyltransferase (EC 2.5.1.75), encoded by aph:APH_0431.
Subsystem: Zeatin biosynthesis

- Selenide + O-Acetyl-L-serine ⇌ Selenocysteine + Acetate in the cytosol. O3-Acetyl-L-serine acetate-lyase (adding hydrogen sulfide) (EC 2.5.1.47), encoded by thap:FNC98_15825.
Subsystem: superpathway of seleno-compound metabolism

- Ala-Ala + UDP-N-acetylmuramoyl-L-alanyl-D-gamma-glutamyl-meso-2-6-diaminopimelate + ATP ⇌ UDP-N-acetylmuramoyl-L-alanyl-D-glutamyl-6-carboxy-L-lysyl-D-alanyl- D-alanine + ADP + Phosphate + H+ in the cytosol. UDP-N-acetylmuramoyl-L-alanyl-D-glutamyl-meso-2,6-diaminopimeloyl-D-alanyl-D-alanine synthetase (EC 6.3.2.10, 6.3.2.15), encoded by halk:CUU95_12670 or thu:AC731_011185.
- N-Succinyl-L-2,6-diaminopimelate + 2-Oxoglutarate ⇌ N-Succinyl-L-2-amino-6-oxopimelate + L-Glutamate in the cytosol. N-Succinyl-L-2,6-Diaminoheptanedioate:2-Oxoglutarate Amino-Transferase (EC 2.6.1.17), encoded by aph:APH_0945.
Subsystem: Lysine biosynthesis

- UDP-N-acetylmuramoyl-L-alanyl-D-glutamyl-L-lysine + ATP + Ala-Ala ⇌ UDP-N-acetylmuramoyl-L-alanyl-D-glutamyl-L-lysyl-D-alanyl-D-alanine + ADP + Phosphate + H+ in the cytosol. Udp-N-Acetylmuramoyl-L-Alanyl-D-Glutamyl-L-Lysine:Alanyl-D-Alanine Ligase (Adp-Forming) (EC 6.3.2.10), encoded by halk:CUU95_12670 or thu:AC731_011185.
Subsystem: Peptidoglycan biosynthesis

- Molybdopterin + ATP ⇌ 5'-O-{[({[(5aR,8R,9aR)-2-amino-4-oxo-6-sulfanyl-7-sulfido-3,5,5a,8,9a,10-hexahydro-4H-pyrano[3,2-g]pteridin-8-yl]methoxy}phosphinato)oxy]phosphinato}adenosine + PPi in the cytosol. ATP:molybdopterin adenylyltransferase (EC 2.7.7.75), encoded by bbay:A4V04_07180.
- Molybdate + H+ + 5'-O-{[({[(5aR,8R,9aR)-2-amino-4-oxo-6-sulfanyl-7-sulfido-3,5,5a,8,9a,10-hexahydro-4H-pyrano[3,2-g]pteridin-8-yl]methoxy}phosphinato)oxy]phosphinato}adenosine ⇌ Mo-molybdopterin + H2O + AMP in the cytosol. Adenylyl-Molybdopterin:Molybdate Molybdate Transferase (Amp-Forming) (EC 2.10.1.1), encoded by iva:Isova_2221 or aai:AARI_04680.
Subsystem: molybdenum cofactor biosynthesis

- Inositol 3-phosphate + H2O → Phosphate + L-Inositol in the cytosol. Myo-Inositol-1(Or 4)-Monophosphatase (EC 3.1.3.25), encoded by aph:APH_0548.
Subsystem: Streptomycin biosynthesis

- CoA + 2 H+ + 1,2-diacyl-sn-glycerol 3-phosphate ⇌ 1-Acyl-sn-glycerol 3-phosphate + Acyl-CoA in the cytosol. Acyl-Coa:1-Acyl-Sn-Glycerol-3-Phosphate 2-O-Acyltransferase (EC 2.3.1.51), encoded by aph:APH_1373.
- Glycerol-3-phosphate + Acyl-CoA + H+ ⇌ 1-Acyl-sn-glycerol 3-phosphate + CoA in the cytosol. acyl-CoA:sn-glycerol-3-phosphate 1-O-acyltransferase (EC 2.3.1.15), encoded by aph:APH_0017 or aph:APH_0316.
Subsystem: Glycerolipid metabolism

- Chloral hydrate + NADH + H+ ⇌ Trichloroethanol + H2O + NAD in the cytosol. Trichloroethanol:NAD+ oxidoreductase (EC 1.1.1.1), encoded by soh:D1869_14695.
Subsystem: Metabolism of xenobiotics by cytochrome P450

- (2-Naphthyl)methanol + NAD ⇌ 2-Naphthaldehyde + NADH + H+ in the cytosol. Alcohol:Nad+ Oxidoreductase (EC 1.1.1.1), encoded by soh:D1869_14695.
- 1-Naphthalenemethanol + NAD ⇌ 1-Naphthaldehyde + NADH + H+ in the cytosol. 1-Hydroxymethylnaphthalene:Nad+ Oxidoreductase (EC 1.1.1.1), encoded by soh:D1869_14695.
Subsystem: Naphthalene degradation

- Retinol + NAD ⇌ Retinal + NADH + H+ in the cytosol. Retinol Dehydrogenase (EC 1.1.1.1, 1.1.1.105), encoded by soh:D1869_14695.
Subsystem: Retinol metabolism

- Lipoyl-ACP + Apoprotein ⇌ Protein N6-(lipoyl)lysine + H+ + ACP in the cytosol. lipoyl-[acp]:protein N6-lipoyltransferase (EC 2.3.1.181), encoded by apd:YYY_01180 or pcre:NCTC12858_00622.
- Apoprotein + Octanoyl-ACP ⇌ Protein N6-(octanoyl)lysine + H+ + ACP in the cytosol. octanoyl-[acp]:protein N6-octanoyltransferase (EC 2.3.1.181), encoded by apd:YYY_01180 or pcre:NCTC12858_00622.
Subsystem: Lipoic acid metabolism

- Acrylamide + H2O → Acrylate + NH3 in the cytosol. Acrylamidase (EC 3.5.1.4), encoded by lagg:B0E33_10030.
- 2-Hydroxy-6-oxoocta-2,4,7-trienoate + H2O → Oxopent-4-enoate + H+ + Acrylate in the cytosol. 2-Hydroxy-6-oxoocta-2,4,7-trienoate formylhydrolase (EC 3.7.1.9), encoded by nae:BHE16_09080 or psyy:DLE54_00385.
Subsystem: Styrene degradation

- Benzamide + H2O → Benzoate + NH3 in the cytosol. Acylamide aminohydrolase (EC 3.5.1.4), encoded by lagg:B0E33_10030.
- 4-Hydroxybenzoate + H+ → Phenol + CO2 in the cytosol. 4-Hydroxybenzoate Carboxy-Lyase (Phenol-Forming) (EC 4.1.1.61), encoded by apd:YYY_03520.
Subsystem: Aminobenzoate degradation

- NAD + CoA + Pyruvate ⇌ NADH + CO2 + Acetyl-CoA in the cytosol. Pyruvate Dehydrogenase (EC 1.2.1.-, 1.2.1.M10, 1.2.4.1), encoded by aph:APH_1257 or apha:WSQ_06115 or aph:APH_0082 or aph:APH_0393 or apd:YYY_00315.
Subsystem: pyruvate fermentation to acetate and lactate I

- H+ + Malonyl-CoA → CO2 + Acetyl-CoA in the cytosol. Malonyl-CoA Decarboxylase (EC 4.1.1.9), encoded by aph:APH_0469.
- 3-Hydroxypropanoyl-CoA ⇌ Acrylyl-CoA + H2O in the cytosol. 3-Hydroxypropionyl-CoA hydro-lyase (EC 4.2.1.116, 4.2.1.17), encoded by dex:HWD60_13890.
Subsystem: beta-Alanine metabolism

- 2-Hydroxy-5-methyl-cis,cis-muconic semialdehyde + H2O → 2-Hydroxy-cis-hex-2,4-dienoate + Formate + H+ in the cytosol. 2-Hydroxy-5-methyl-cis,cis-muconic-semialdehyde formylhydrolase (EC 3.7.1.9), encoded by nae:BHE16_09080 or psyy:DLE54_00385.
Subsystem: Xylene degradation

- UDPglucuronate ⇌ UDPgalacturonate in the cytosol. UDP glucuronic epimerase (EC 5.1.3.6), encoded by deo:CAY53_10930.
- Amylose ⇌ Starch in the cytosol. 1,4-Alpha-D-Glucan:1,4-Alpha-D-Glucan 6-Alpha-D-(1,4-Alpha-D-Glucano)-Transferase (EC 2.4.1.18), no gene assigned.
Subsystem: Starch and sucrose metabolism

- Itaconate + ATP + CoA ⇌ Itaconyl-CoA + ADP + Phosphate in the cytosol. Itaconate--CoA ligase (ADP-forming) (EC 6.2.1.5), encoded by apd:YYY_04865 or apy:YYU_04825.
Subsystem: C5-Branched dibasic acid metabolism

- 3-Hydroxybutanoyl-CoA ⇌ H2O + Crotonyl-CoA in the cytosol. Atech2 (EC 4.2.1.119, 4.2.1.17, 4.2.1.55), encoded by dex:HWD60_13890.
Subsystem: unsaturated, even numbered fatty acid beta-oxidation

- 3-phosphoshikimate + Phosphoenolpyruvate → 5-O--1-Carboxyvinyl-3-phosphoshikimate + Phosphate in the cytosol. 3-Phosphoshikimate 1-Carboxyvinyltransferase (EC 2.5.1.19), encoded by apy:YYU_04590.
Subsystem: Phenylalanine, tyrosine and tryptophan biosynthesis

- Chloroacetic acid + H2O ⇌ Cl- + H+ + Glycolate in the cytosol. Chloroacetic acid halidohydrolase (EC 3.8.1.2, 3.8.1.3), encoded by mhey:H2LOC_016615.
Subsystem: Chlorocyclohexane and chlorobenzene degradation

- 3-HSA + O2 + FMNH2 → 3,4-Dihydroxy-9,10-secoandrosta-1,3,5(10)-triene-9,17-dione + H2O + FMN in the cytosol. 3-Hydroxy-9,10-Secoandrosta-1,3,5(10)-Triene-9,17-Dione,Fmnh2:Oxygen Oxidoreductase (EC 1.14.14.12), encoded by goq:ACH46_03250.
Subsystem: Steroid degradation

- Gallate + O2 → 2-Pyrone-4,6-dicarboxylate + H2O + H+ in the cytosol. Gallate:oxygen 3,4-oxidoreductase (decyclizing) (EC 1.13.11.3), encoded by apy:YYU_01125.
Subsystem: gallate degradation II

- Squalene 2,3-oxide ⇌ Cycloartenol in the cytosol. (S)-2,3-Epoxysqualene mutase (cyclizing, cycloartenol-forming) (EC 5.4.99.8), no gene assigned.
Subsystem: Steroid biosynthesis

- Palmitoyl-ACP + 2 H+ + Malonyl-CoA ⇌ CoA + CO2 + 3-Oxostearoyl-[acp] in the cytosol. 3-oxo-stearoyl-[acyl-carrier protein] synthase (EC 2.3.1.41), no gene assigned.
Subsystem: superpathway of fatty acid biosynthesis II (plant)

- p-Aminophenol + H2O + H+ ⇌ NH3 + Quinol in the cytosol. benzene-1,4-diol synthase (EC 3.5.4.-), no gene assigned.
Subsystem: 4-aminophenol degradation

- L-Alanine → Pyruvate + L-Tyrosine in the cytosol. rxn45449_c, no gene assigned.
Subsystem: L-tyrosine degradation III

- 16 Oxidized-ferredoxins + (2S)-2,3-bis{[(3R,7R,11R)-3,7,11,15-tetramethylhexadecyl]oxy}propyl phosphate ⇌ 2,3-Bis-O-(geranylgeranyl)glycerol 1-phosphate + 16 Reduced-ferredoxins + 16 H+ in the cytosol. rxn45744_c, no gene assigned.
- 8 NAD(P)+ + (2S)-2,3-bis{[(3R,7R,11R)-3,7,11,15-tetramethylhexadecyl]oxy}propyl phosphate ⇌ 8 H+ + 2,3-Bis-O-(geranylgeranyl)glycerol 1-phosphate + 8 NADH-P-OR-NOP in the cytosol. rxn46348_c (EC 1.3.1.101), no gene assigned.
Subsystem: archaetidylserine and archaetidylethanolamine biosynthesis

- Pyruvate + L-Valine ⇌ L-Alanine + 3-Methyl-2-oxobutanoate in the cytosol. L-Valine:pyruvate aminotransferase (EC 2.6.1.66), no gene assigned.
Subsystem: Valine, leucine and isoleucine biosynthesis

- Choline + CDP-DAG ⇌ Lecithin + CMP + H+ in the cytosol. Phosphatidylcholine Synthase (EC 2.7.8.24), no gene assigned.
- Choline + CDP-DAG ⇌ CMP + H+ in the cytosol. rxn40612_c (EC 2.7.8.24), no gene assigned.
Subsystem: phosphatidylcholine biosynthesis VI

- ADP + H+ → ATP + PAN in the cytosol. type III pantothenate kinase (EC 2.7.1.33), no gene assigned.
Subsystem: superpathway of coenzyme A biosynthesis III (mammals)

- N2 + 16 H2O + 16 ATP + 8 Reduced-ferredoxins ⇌ 16 ADP + 16 Phosphate + 2 NH3 + 6 H+ + H2 + 8 Oxidized-ferredoxins in the cytosol. NITROGENASE-RXN (EC 1.18.6.1), no gene assigned.
Subsystem: nitrogen fixation I (ferredoxin)

- L-Alanine → Pyruvate + L-Phenylalanine in the cytosol. rxn48224_c, no gene assigned.
Subsystem: L-phenylalanine degradation III

- 6 H+ + Sulfite + 6 Reducedferredoxin ⇌ 3 H2O + H2S + 6 Oxidizedferredoxin in the cytosol. Sulfite Reductase (Ferredoxin) (EC 1.8.7.1), no gene assigned.
Subsystem: Sulfur metabolism

- ATP + L-Cysteine + ACP ⇌ PPi + AMP in the cytosol. rxn45219_c, no gene assigned.
Subsystem: holomycin biosynthesis

- 11 NADPH + S-Adenosyl-L-methionine + Acetyl-CoA + 18 H+ + 8 Malonyl-CoA → 6 H2O + 11 NADP + 9 CoA + 8 CO2 + S-Adenosyl-homocysteine + Dihydromonacolin L in the cytosol. Acyl-Coa:Malonyl-Coa C-Acyltransferase (Decarboxylating, Oxoacyl- And Enoyl-Reducing, Thioester-Hydrolysing) (EC 2.3.1.161), no gene assigned.
Subsystem: lovastatin biosynthesis

- Dichloroacetate → Oxalate in the cytosol. RXN-9152, no gene assigned.
Subsystem: trichloroethene degradation